One subsystem of blankName (saracardoso/Metabolic_Models), a genome-scale metabolic model of Homo sapiens: 12 reactions and 6 genes.

- H+ + myristoyl-CoA + NADPH + O2 => (9E)-tetradecenoyl-CoA + 2 H2O + NADP+ in the cytosol. MAR02281 (EC 1.14.19.1), encoded by SCD or SCD5. Closed in the default model.
- H+ + myristoyl-CoA + NADPH + O2 => (7Z)-tetradecenoyl-CoA + 2 H2O + NADP+ in the cytosol. MAR02282 (EC 1.14.19.1), encoded by SCD or SCD5. Closed in the default model.
- H+ + myristoyl-CoA + NADPH + O2 => 5-tetradecenoyl-CoA + 2 H2O + NADP+ in the cytosol. MAR02284 (EC 1.14.19.1), encoded by SCD or SCD5.
- H+ + NADPH + O2 + palmitoyl-CoA => 2 H2O + NADP+ + palmitoleoyl-CoA in the cytosol. MAR02286 (EC 1.14.19.1), encoded by SCD or SCD5.
- H+ + NADPH + O2 + palmitoyl-CoA => 7-hexadecenoyl-CoA + 2 H2O + NADP+ in the cytosol. MAR02287 (EC 1.14.19.1), encoded by SCD or SCD5. Closed in the default model.
- H+ + NADPH + O2 + stearoyl-CoA => (13Z)-octadecenoyl-CoA + 2 H2O + NADP+ in the cytosol. MAR02292 (EC 1.14.19.1), encoded by SCD or SCD5. Closed in the default model.
- H+ + NADPH + O2 + stearoyl-CoA => cis-vaccenoyl-CoA + 2 H2O + NADP+ in the cytosol. MAR02293 (EC 1.14.19.1), encoded by SCD or SCD5.
- H+ + NADPH + O2 + stearoyl-CoA => 2 H2O + NADP+ + oleoyl-CoA in the cytosol. MAR02294 (EC 1.14.19.1), encoded by SCD or SCD5 or FADS6. Closed in the default model.
- H+ + NADPH + O2 + oleoyl-CoA => (6Z,9Z)-octadecadienoyl-CoA + 2 H2O + NADP+ in the cytosol. MAR02359 (EC 1.14.19.-), encoded by FADS2 or FADS1 or FADS3.
- H+ + NADPH + O2 + stearoyl-CoA => (9E)-octadecenoyl-CoA + 2 H2O + NADP+ in the cytosol. MAR02295 (EC 1.14.19.1), encoded by SCD or SCD5. Closed in the default model.
- H+ + NADPH + O2 + stearoyl-CoA => (7Z)-octadecenoyl-CoA + 2 H2O + NADP+ in the cytosol. MAR02296 (EC 1.14.19.1), encoded by SCD or SCD5.
- (8Z,11Z)-eicosadienoyl-CoA + H+ + NADPH + O2 => (5Z,8Z,11Z)-eicosatrienoyl-CoA + 2 H2O + NADP+ in the cytosol. MAR02365 (EC 1.14.19.-), encoded by FADS2 or FADS1 or FADS3. Closed in the default model.

Subsystem: Fatty acid desaturation (even-chain)